One subsystem of Path2Models BMID000000142502, a genome-scale metabolic model of Staphylococcus aureus subsp. aureus (strain ED133): 3 reactions and 1 gene.
The model assigns no subsystems; reactions are grouped by the KEGG pathway of their KEGG reaction, so a group may be only a fragment of its pathway. Arrows are two-way because the pipeline did not curate directions.

1. D-Arginine:2-oxoglutarate aminotransferase, EC 2.6.1.21
   D-argininium(1+) + a 2-oxocarboxylate <-> 5-guanidino-2-oxopentanoate + a D-amino acid  (intracellular)
   Genes: SAOV_1736
   KEGG R02924

2. D-Ornithine:2-oxoglutarate aminotransferase, EC 2.6.1.21
   D-ornithinium(1+) + a 2-oxocarboxylate <-> 5-amino-2-oxopentanoic acid zwitterion + a D-amino acid  (intracellular)
   Genes: SAOV_1736
   KEGG R02459

3. D-Ornithine:oxygen oxidoreductase (deaminating), EC 1.4.3.3
   NH4(+) + 5-amino-2-oxopentanoic acid zwitterion + hydrogen peroxide <-> D-ornithinium(1+) + H2O + dioxygen  (intracellular)
   Genes: SAOV_1736
   KEGG R02457

Subsystem: D-Arginine and D-ornithine metabolism